Pathway: Glycerolipid metabolism - Vibrio cholerae O1 2012EL-2176
KEGG pathway vcq00561
Organism: Vibrio cholerae O1 2012EL-2176 (Prokaryotes > Bacteria > other Gammaproteobacteria > Vibrio)
Derived from the reference map by orthology, which does not show that the pathway is active here.
Class: Metabolism > Lipid metabolism

[Acylglycerol degradation (module M00098, partly present)]
1. Triacylglycerol => 1,2-Diacyl-sn-glycerol. Triacylglycerol + H2O <=> 1,2-Diacyl-sn-glycerol + Fatty acid (R02250, EC 3.1.1.3). Catalysed by triacylglycerol lipase: EN18_04770.
2. 1,2-Diacyl-sn-glycerol => 1-Acylglycerol. 1,2-Diacyl-sn-glycerol + H2O <=> 1-Acylglycerol + Fatty acid (R02687, EC 3.1.1.3). Catalysed by triacylglycerol lipase: EN18_04770.
3. 1-Acylglycerol => Glycerol. Reaction R01351. No gene is listed for this step.

[Further reactions]
  sn-Glycerol 3-phosphate => 1-Acyl-sn-glycerol 3-phosphate. sn-Glycerol 3-phosphate + Acyl-CoA <=> 1-Acyl-sn-glycerol 3-phosphate + CoA (R00851, EC 2.3.1.15). Catalysed by glycerol-3-phosphate O-acyltransferase: EN18_17070.
  1-Acyl-sn-glycerol 3-phosphate => Phosphatidate. Phosphatidate + CoA <=> 1-Acyl-sn-glycerol 3-phosphate + Acyl-CoA (R02241, EC 2.3.1.51). Catalysed by 1-acyl-sn-glycerol-3-phosphate acyltransferase: EN18_15625.
  Glycerol => sn-Glycerol 3-phosphate. ATP + Glycerol <=> ADP + sn-Glycerol 3-phosphate (R00847, EC 2.7.1.30). Catalysed by glycerol kinase: glpK (EN18_02075).
  Acyl phosphate + sn-Glycerol 3-phosphate => 1-Acyl-sn-glycerol 3-phosphate. Acyl phosphate + sn-Glycerol 3-phosphate <=> 1-Acyl-sn-glycerol 3-phosphate + Orthophosphate (R12241, EC 2.3.1.275). Catalysed by acyl phosphate:glycerol-3-phosphate acyltransferase: EN18_19585.
  1,2-Diacyl-sn-glycerol => Phosphatidate. ATP + 1,2-Diacyl-sn-glycerol <=> ADP + Phosphatidate (R02240, EC 2.7.1.107). Catalysed by diacylglycerol kinase (ATP): EN18_01920.
  Digalactosyl-diacylglycerol => 1,2-Diacyl-3-beta-D-galactosyl-sn-glycerol. Digalactosyl-diacylglycerol + H2O <=> 1,2-Diacyl-3-beta-D-galactosyl-sn-glycerol + D-Galactose (R04470, EC 3.2.1.22). Catalysed by alpha-galactosidase: EN18_11640.
  D-Glycerate => 2-Phospho-D-glycerate. D-Glycerate + ATP <=> 2-Phospho-D-glycerate + ADP (R08572, EC 2.7.1.165). Catalysed by glycerate 2-kinase: EN18_02810.
  Acyl-[acyl-carrier protein] => Acyl phosphate. Acyl-[acyl-carrier protein] + Orthophosphate <=> Acyl phosphate + Acyl-carrier protein (R12240, EC 2.3.1.274). Catalysed by phosphate acyltransferase: EN18_13220.
